A KEGG organism pathway
Organism: Stenotrophomonas sp. MYb57 (Prokaryotes > Bacteria > other Gammaproteobacteria > Stenotrophomonas)
Projected from a reference pathway through KEGG orthologs, so not all of it need apply to this organism.

Reaction sequence 1 (genes listed for only part of it)
Step 1: Toluene => Benzyl alcohol. Reaction R02550. No gene is listed for this step.
Step 2: Benzyl alcohol => Benzaldehyde. Benzyl alcohol + NAD+ <=> Benzaldehyde + NADH + H+ (R01763, EC 1.1.1.90). Catalysed by aryl-alcohol dehydrogenase: CLM74_18330.
Step 3: Benzaldehyde => Benzoate. Benzaldehyde + NAD+ + H2O <=> Benzoate + NADH + H+ (R01419, EC 1.2.1.28). Catalysed by benzaldehyde dehydrogenase (NAD): CLM74_18335.

Further reactions
- 3-Hydroxybenzaldehyde => 3-Hydroxybenzoate. 3-Hydroxybenzaldehyde + NAD+ + H2O <=> 3-Hydroxybenzoate + NADH + H+ (R07667, EC 1.2.1.28). Catalysed by benzaldehyde dehydrogenase (NAD): CLM74_18335.
- 4-Hydroxybenzaldehyde => 4-Hydroxybenzoate. 4-Hydroxybenzaldehyde + NAD+ + H2O <=> 4-Hydroxybenzoate + NADH + H+ (R01293, EC 1.2.1.28). Catalysed by benzaldehyde dehydrogenase (NAD): CLM74_18335.

This pathway is Toluene degradation - Stenotrophomonas sp. MYb57.
KEGG pathway stem00623
Class: Metabolism > Xenobiotics biodegradation and metabolism
